Lactobacillus paracasei strain Lpc-37 (Tjmoutinho/Lactobacillus): Glycerolipid metabolism
Organism: Lacticaseibacillus paracasei
3 reactions and 5 genes.
The model file names no subsystems; reactions are grouped by the subsystem or pathway that their identifiers have in BiGG, VMH, KEGG or MetaCyc, so a group may be only a fragment of its pathway.

1. glycerol:NAD+ 2-oxidoreductase, EC 1.1.1.6
   NAD + Glycerol <-> NADH + H+ + Glycerone  (cytosol)
   Genes: 1597_._137_._peg_._1810 or 1597_._137_._peg_._1810

2. ATP:glycerol 3-phosphotransferase, EC 2.7.1.30
   ATP + Glycerol <-> ADP + H+ + Glycerol-3-phosphate  (cytosol)
   Genes: 1597_._137_._peg_._1526 or 1597_._137_._peg_._2610

3. Glycerol:NAD+ oxidoreductase, EC 1.1.1.-, 1.1.1.1, 1.1.1.21
   NAD + Glycerol <-> NADH + H+ + D-Glyceraldehyde  (cytosol)
   Genes: 1597_._137_._peg_._1097 or 1597_._137_._peg_._2726

Genes: 1597_._137_._peg_._1810, 1597_._137_._peg_._1526, 1597_._137_._peg_._2610, 1597_._137_._peg_._1097, 1597_._137_._peg_._2726